One subsystem of EMBL GEMs Aerococcus christensenii CCUG28831, a genome-scale metabolic model of Aerococcus christensenii CCUG28831: 26 reactions and 2 genes.
The model file names no subsystems; reactions are grouped by the subsystem or pathway that their identifiers have in BiGG, VMH, KEGG or MetaCyc, so a group may be only a fragment of its pathway.

1. Acetyl-CoA C-acyltransferase (decanoyl-CoA) (r), EC 2.3.1.9
   3-Oxododecanoyl-CoA + CoA => Acetyl-CoA + Decanoyl-CoA (n-C10:0CoA)  (cytosol)
   Genes: AWM71_RS00185

2. Acetyl-CoA C-acetyltransferase, EC 2.3.1.9
   2 Acetyl-CoA <=> Acetoacetyl-CoA + CoA  (cytosol)
   Genes: AWM71_RS00185

3. Acetyl-CoA C-acyltransferase (butanoyl-CoA) (r), EC 2.3.1.9
   Acetyl-CoA + Butanoyl-CoA <=> 3-Oxohexanoyl-CoA + CoA  (cytosol)
   Genes: AWM71_RS00185

4. Acetyl-CoA C-acyltransferase (hexanoyl-CoA) (r), EC 2.3.1.9
   Acetyl-CoA + Hexanoyl-CoA (n-C6:0CoA) <=> 3-Oxooctanoyl-CoA + CoA  (cytosol)
   Genes: AWM71_RS00185

5. Acetyl-CoA C-acyltransferase (octanoyl-CoA) (r), EC 2.3.1.9
   Acetyl-CoA + Octanoyl-CoA (n-C8:0CoA) <=> 3-Oxodecanoyl-CoA + CoA  (cytosol)
   Genes: AWM71_RS00185

6. 3-hydroxyacyl-CoA dehydrogenase (3-oxodecanoyl-CoA), EC 1.1.1.35
   3-Oxodecanoyl-CoA + H+ + NADH <=> (S)-3-Hydroxydecanoyl-CoA + NAD+  (cytosol)

7. 3-hydroxyacyl-CoA dehydratase (3-hydroxydecanoyl-CoA), EC 4.2.1.74
   (S)-3-Hydroxydecanoyl-CoA <=> Trans-Dec-2-enoyl-CoA + H2O  (cytosol)
   Genes: WP_082632683.1

8. Acyl-CoA dehydrogenase (decanoyl-CoA), EC 1.3.99.3
   Decanoyl-CoA (n-C10:0CoA) + FAD <=> Trans-Dec-2-enoyl-CoA + FADH2  (cytosol)

9. Acetyl-CoA C-acyltransferase (dodecanoyl-CoA) (r), EC 2.3.1.9
   Acetyl-CoA + Dodecanoyl-CoA (n-C12:0CoA) <=> 3-Oxotetradecanoyl-CoA + CoA  (cytosol)
   Genes: AWM71_RS00185

10. 3-hydroxyacyl-CoA dehydrogenase (3-oxotetradecanoyl-CoA), EC 1.1.1.35
   3-Oxotetradecanoyl-CoA + H+ + NADH <=> (S)-3-Hydroxytetradecanoyl-CoA + NAD+  (cytosol)

11. 3-hydroxyacyl-CoA dehydratase (3-hydroxytetradecanoyl-CoA), EC 4.2.1.74
   (S)-3-Hydroxytetradecanoyl-CoA <=> H2O + Trans-Tetradec-2-enoyl-CoA  (cytosol)
   Genes: WP_082632683.1

12. 3-cis-2-trans-enoyl-CoA isomerase, EC 5.3.3.8
   Tetradecenoyl-CoA (n-C14:1CoA) <=> Trans-Tetradec-2-enoyl-CoA  (cytosol)
   Genes: WP_082632683.1

13. Acetyl-CoA C-acyltransferase (tetradecanoyl-CoA) (r), EC 2.3.1.9
   Acetyl-CoA + Tetradecanoyl-CoA (n-C14:0CoA) <=> 3-Oxohexadecanoyl-CoA + CoA  (cytosol)
   Genes: AWM71_RS00185

14. Acetyl-CoA acyltransferase (hexadecanoyl-CoA), (r)
   3-Oxooctadecanoyl-CoA + CoA <=> Acetyl-CoA + Palmitoyl-CoA (n-C16:0CoA)  (cytosol)
   Genes: AWM71_RS00185

15. Acetyl-CoA carboxylase, EC 6.4.1.2
   Acetyl-CoA + ATP + Bicarbonate => ADP + H+ + Malonyl-CoA + Phosphate  (cytosol)

16. Malonyl-CoA-ACP transacylase, EC 2.3.1.86
   Acyl carrier protein + Malonyl-CoA <=> CoA + Malonyl-[acyl-carrier protein]  (cytosol)

17. Beta-ketoacyl-ACP synthase (2), EC 2.3.1.180
   Acetyl-CoA + H+ + Malonyl-[acyl-carrier protein] => Acetoacetyl-ACP + CO2 + CoA  (cytosol)

18. 3-cis-2-trans-enoyl-CoA isomerase, EC 5.3.3.8
   Hexadecenoyl-CoA (n-C16:1CoA) <=> Trans-Hexadec-2-enoyl-CoA  (cytosol)
   Genes: WP_082632683.1

19. 3-hydroxyacyl-CoA dehydratase (3-hydroxyhexadecanoyl-CoA), EC 4.2.1.74
   (S)-3-Hydroxyhexadecanoyl-CoA <=> H2O + Trans-Hexadec-2-enoyl-CoA  (cytosol)
   Genes: WP_082632683.1

20. 3-cis-2-trans-enoyl-CoA isomerase, EC 5.3.3.8
   Octadecenoyl-CoA (n-C18:1CoA) <=> Trans-Octadec-2-enoyl-CoA  (cytosol)
   Genes: WP_082632683.1

21. 3-hydroxyacyl-CoA dehydratase (3-hydroxyoctadecanoyl-CoA), EC 4.2.1.134
   (S)-3-Hydroxyoctadecanoyl-CoA <=> H2O + Trans-Octadec-2-enoyl-CoA  (cytosol)
   Genes: WP_082632683.1

22. 3-hydroxyacyl-CoA dehydratase (3-hydroxybutanoyl-CoA), EC 4.2.1.55
   (S)-3-Hydroxybutanoyl-CoA <=> Crotonoyl-CoA + H2O  (cytosol)
   Genes: WP_082632683.1

23. 3-hydroxyacyl-CoA dehydratase (3-hydroxyhexanoyl-CoA), EC 4.2.1.74
   (S)-3-Hydroxyhexanoyl-CoA <=> H2O + Trans-Hex-2-enoyl-CoA  (cytosol)
   Genes: WP_082632683.1

24. 3-hydroxyacyl-CoA dehydrogenase (3-oxododecanoyl-CoA), EC 1.1.1.35
   3-Oxododecanoyl-CoA + H+ + NADH <=> (S)-3-Hydroxydodecanoyl-CoA + NAD+  (cytosol)

25. 3-hydroxyacyl-CoA dehydrogenase (3-oxooctadecanoyl-CoA), peroxisomal, EC 1.1.1.35
   3-Oxooctadecanoyl-CoA + H+ + NADH <=> (S)-3-Hydroxyoctadecanoyl-CoA + NAD+  (cytosol)

26. 3-hydroxyacyl-CoA dehydrogenase (3-oxooctadecanoyl-CoA), EC 1.1.1.35
   (S)-3-Hydroxyoctadecanoyl-CoA + NAD+ => 3-Oxooctadecanoyl-CoA + H+ + NADH  (cytosol)

Genes: AWM71_RS00185, WP_082632683.1

Subsystem: Membrane Lipid Metabolism